Phospholipid Biosynthesis CL(10:0/15:1(9Z)/20:0/23:1(9Z)) (PW756710)

Organism: Escherichia coli
Category: Metabolic

Summary
Phospholipids are membrane components in E. coli. The major phospholipids of E. coli are phosphatidylethanolamine, phosphatidylglycerol and cardiolipin. All phospholipids contain sn-glycerol-3-phosphate esterified with fatty acids at the sn-1 and sn-2 positions. The reaction starts from a glycerone phosphate (dihydroxyacetone phosphate) produced in glycolysis. The glycerone phosphate is transformed to a sn-glycerol 3-phosphate (glycerol 3 phosphate) by NADPH driven glycerol-3-phosphate dehydrogenase. Sn-glycerol 3-phosphate is transformed to a 1-acyl-sn-glycerol 3-phosphate(1-oleyl-2-lyso-phosphatidate , 1-palmitoylglycerol 3-phosphate , 1-stearoyl-sn-glycerol 3-phosphate). This can be achieve by a sn-glycerol-3-phosphate 1-0-acyltransferase that interacts either with a long-chain acyl-CoA or with an acyl-[acp]. The 1-acyl-sn-glycerol 3-phosphate is transformed into a 1,2-diacyl-sn-glycerol 3-phosphate through a 1-acylglycerol-3-phosphate O-acyltransferase. This compound is then converted into a CPD-diacylglycerol through a CTP (phosphatidate cytididyltransferase. CPD-diacylglycerol can be transformed either to a L-1-phosphatidylserine or a L-1-phosphatidylglycerol-phosphate through a phosphatidylserine synthase or a phosphatidylglycerophosphate synthase respectively. The L-1-phosphatidylserine transforms into L-1-phosphatidylethanolamine through a phosphatidylserine decarboxylase, o the other hand L-1-phosphatidylglycerol-phosphate gets transformed into a L-1-phosphatidyl-glycerol through a phosphatidylglycerophosphatase. These 2 products combines produce a cardiolipin and a ethanolamine. The L-1 phosphatidyl-glycerol can also interact with cardiolipin synthase resulting in a glycerol and a cardiolipin.

References
PMID 26443744